KBase model GCF_000027325.1: Porphyrin and chlorophyll metabolism
Organism: Mycoplasmoides genitalium G37
16 reactions and 1 gene.
The model file names no subsystems; reactions are grouped by the subsystem or pathway that their identifiers have in BiGG, VMH, KEGG or MetaCyc, so a group may be only a fragment of its pathway.

1. L-Glutamate:tRNA(Glu) ligase (AMP-forming) (rxn06937_c0), EC 6.1.1.17, 6.1.1.24
   ATP + L-Glutamate + tRNA-Glu -> PPi + AMP + H+ + L-Glutamyl-tRNA-Glu  (cytosol)
   Genes: MG_RS02720
   KEGG R05578

2. Nicotinate-nucleotide:dimethylbenzimidazole phospho-D-ribosyltransferase (rxn02897_c0), EC 2.4.2.21
   Nicotinate ribonucleotide + Dimethylbenzimidazole -> H+ + Niacin + alpha-Ribazole 5'-phosphate  (cytosol)
   KEGG R04148

3. alpha-ribazole 5-phosphate phosphatase (rxn03150_c0), EC 3.1.3.73
   H2O + alpha-Ribazole 5'-phosphate -> Phosphate + alpha-Ribazole  (cytosol)
   KEGG R04594

4. Adenosylcobalamin 5'-phosphate synthase (rxn03538_c0), EC 2.7.8.26
   alpha-Ribazole + Adenosylcobinamide-GDP -> H+ + GMP + Calomide  (cytosol)
   KEGG R05223

5. ATP:cobinamide Cobeta-adenosyltransferase (rxn05029_c0), EC 2.5.1.17
   ATP + H+ + Cobinamide -> Triphosphate + Adenosyl cobinamide  (cytosol)
   KEGG R07268

6. Adenosyl cobinamide kinase (rxn03536_c0), EC 2.7.1.156
   ATP + Adenosyl cobinamide -> ADP + H+ + Adenosyl cobinamide phosphate  (cytosol)
   KEGG R05221

7. Adenosyl cobinamide phosphate guanyltransferase (rxn03537_c0), EC 2.7.7.62
   GTP + Adenosyl cobinamide phosphate -> PPi + H+ + Adenosylcobinamide-GDP  (cytosol)
   KEGG R05222

8. 5-aminolevulinate hydro-lyase (adding 5-aminolevulinate and cyclizing; porphobilinogen-forming) (rxn00029_c0), EC 4.2.1.24
   2 5-Aminolevulinate -> 2 H2O + H+ + Porphobilinogen  (cytosol)
   KEGG R00036

9. porphobilinogen:(4-[2-carboxyethyl]-3-[carboxymethyl]pyrrol-2-yl)methyltransferase (hydrolysing) (rxn00060_c0), EC 2.5.1.61, 4.3.1.8
   H2O + 4 Porphobilinogen -> 4 NH3 + Hydroxymethylbilane  (cytosol)
   KEGG R00084

10. Hydroxymethylbilane hydro-lyase(cyclizing) (rxn02264_c0), EC 4.2.1.75
   Hydroxymethylbilane -> H2O + UroporphyrinogenIII  (cytosol)
   KEGG R03165

11. S-Adenosyl-L-methionine:uroporphyrin-III C-methyltransferase (rxn02287_c0), EC 2.1.1.107
   2 S-Adenosyl-L-methionine + UroporphyrinogenIII -> 2 S-Adenosyl-homocysteine + H+ + Precorrin 2  (cytosol)
   KEGG R03194

12. S-Adenosyl-L-methionine:uroporphyrin-III C-methyltransferase (rxn02774_c0), EC 1.3.1.76
   NAD + Precorrin 2 -> NADH + 2 H+ + Sirohydrochlorin  (cytosol)
   KEGG R03947

13. S-Adenosyl-L-methionine:uroporphyrin-III C-methyltransferase (rxn02056_c0), EC 4.99.1.4
   Sirohydrochlorin + Fe2+ -> 2 H+ + Siroheme  (cytosol)
   KEGG R02864

14. Uroporphyrinogen-III carboxy-lyase (rxn02288_c0), EC 4.1.1.37
   4 H+ + UroporphyrinogenIII -> 4 CO2 + CoproporphyrinogenIII  (cytosol)
   KEGG R03197

15. Fe(II):oxygen oxidoreductase (rxn00056_c0), EC 1.16.3.1
   2 H2O + 4 fe3 -> O2 + 4 H+ + 4 Fe2+  (cytosol)
   KEGG R00078

16. protoheme ferro-lyase (protoporphyrin-forming) (rxn00224_c0), EC 4.99.1.1
   Protoporphyrin + Fe2+ -> Heme + 2 H+  (cytosol)
   KEGG R00310